One subsystem of The Consensus Genome-Scale Metabolic Model of Yeast (hongzhonglu/digital_cell_course), a genome-scale metabolic model of Saccharomyces cerevisiae S288C: 13 reactions and 10 genes.

1. 4-amino-4-deoxychorismate synthase, EC 2.6.1.85
   chorismate + L-glutamine → 4-amino-4-deoxychorismate + L-glutamate  (cytoplasm)
   Genes: ABZ1

2. 4-aminobenzoate synthase, EC 4.1.3.38
   4-amino-4-deoxychorismate → 4-aminobenzoate + H+ + pyruvate  (cytoplasm)
   Genes: ABZ2

3. dihydrofolate synthase, EC 6.3.2.12
   7,8-dihydropteroate + ATP + L-glutamate → ADP + dihydrofolic acid + H+ + phosphate  (cytoplasm)
   Genes: FOL3
   Evidence: PMID 11731153
   Note: MetaNetX ID curated (PR #220)

4. dihydrofolate reductase, EC 1.5.1.3
   dihydrofolic acid + H+ + NADPH → NADP(+) + THF  (cytoplasm)
   Genes: DFR1

5. tetrahydrofolate:L-glutamate gamma-ligase (ADP-forming), EC 6.3.2.17
   ATP + L-glutamate + THF ⇌ 5,6,7,8-tetrahydrofolyl-L-glutamic acid + ADP + H+ + phosphate  (cytoplasm)
   Genes: RMA1 or MET7
   Evidence: PMID 10799479, 21190580
   Note: MetaNetX ID curated (PR #220)

6. dihydroneopterin aldolase, EC 2.5.1.15, 2.7.6.3, 4.1.2.25
   7,8-dihydroneopterin → 2-amino-6-(hydroxymethyl)-7,8-dihydropteridin-4-ol + glycolaldehyde  (mitochondrion)
   Genes: FOL1

7. 2-amino-4-hydroxy-6-hydroxymethyldihydropteridine diphosphokinase, EC 2.5.1.15, 2.7.6.3, 4.1.2.25
   2-amino-6-(hydroxymethyl)-7,8-dihydropteridin-4-ol + ATP → (2-amino-4-hydroxy-7,8-dihydropteridin-6-yl)methyl trihydrogen diphosphate + AMP + H+  (mitochondrion)
   Genes: FOL1

8. dihydropteroate synthase, EC 2.5.1.15, 2.7.6.3, 4.1.2.25
   (2-amino-4-hydroxy-7,8-dihydropteridin-6-yl)methyl trihydrogen diphosphate + 4-aminobenzoate → 7,8-dihydropteroate + diphosphate  (mitochondrion)
   Genes: FOL1
   Note: MetaNetX ID curated (PR #220)

9. dihydropteroate synthase, EC 2.5.1.15, 2.7.6.3, 4.1.2.25
   2-amino-6-(hydroxymethyl)-7,8-dihydropteridin-4-ol + 4-aminobenzoate → 7,8-dihydropteroate + H2O  (mitochondrion)
   Genes: FOL1
   Note: MetaNetX ID curated (PR #220)

10. GTP cyclohydrolase I, EC 3.5.4.16
   GTP + H2O → 7,8-dihydroneopterin 3'-triphosphate + formate + H+  (cytoplasm)
   Genes: FOL2

11. alkaline phosphatase (dihydroneopterin), EC 3.1.3.1, 3.1.3.54, 3.1.7.6
   7,8-dihydroneopterin 3'-triphosphate + 3 H2O → 7,8-dihydroneopterin + 2 H+ + 3 phosphate  (cytoplasm)
   Genes: PHO8
   Note: MetaNetX ID curated (PR #220)

12. dihydroneopterin triphosphate pyrophosphatase
   7,8-dihydroneopterin 3'-triphosphate + H2O → 7,8-dihydroneopterin 3'-phosphate + diphosphate + H+  (cytoplasm)

13. dihydroneopterin monophosphate dephosphorylase, EC 3.6.-.-
   7,8-dihydroneopterin 3'-phosphate + H2O → 7,8-dihydroneopterin + phosphate  (cytoplasm)
   Genes: GET3
   Note: MetaNetX ID curated (PR #220)

Genes: FOL1, ABZ1, ABZ2, PHO8, DFR1, FOL3, GET3, FOL2, RMA1, MET7

Subsystem: Folate biosynthesis